Flavone and flavonol biosynthesis in an organism or community that the file does not name (part 1 of 4)
Subsystem of irreversible_cochliobolus_maize_leaf_community (niazchebuet/mazie_CH), a genome-scale metabolic model of an organism or community that the file does not name. It holds 17 reactions and 89 genes.
The model file names no subsystems; reactions are grouped by the subsystem or pathway that their identifiers have in BiGG, VMH, KEGG or MetaCyc, so a group may be only a fragment of its pathway.

- Quercetin + S-Adenosyl-L-Methionine -> 3-O-Methylquercetin + Adenosyl-Homo-Cys in the cytosol. S-Adenosyl-L-methionine 3,5,7,3',4'-pentahydroxyfavone 3-O-methyltransferase, encoded by AC196475.3_FG004 or GRMZM2G423331 or bm3.
- S-Adenosyl-L-Methionine + 3-O-Methylquercetin -> Adenosyl-Homo-Cys + 3,7-Di-O-Methylquercetin in the cytosol. S-Adenosyl-L-methionine 3',4',5,7-tetrahydroxy-3-methoxyflavone 7-O-methyltransferase, no gene assigned.
- 3,7-Di-O-Methylquercetin + S-Adenosyl-L-Methionine -> 3,7,4'-Tri-O-Methylquercetin + Adenosyl-Homo-Cys in the cytosol. S-Adenosyl-L-methionine 3',4',5-trihydroxy-3,7-dimethoxyflavone 4'-O-methyltransferase, no gene assigned.
- S-Adenosyl-L-Methionine + Quercetin -> 3-O-Methylquercetin + Adenosyl-Homo-Cys in the d. S-Adenosyl-L-methionine 3,5,7,3',4'-pentahydroxyfavone 3-O-methyltransferase, encoded by AC196475.3_FG004 or GRMZM2G423331 or bm3.
- S-Adenosyl-L-Methionine + 3-O-Methylquercetin -> Adenosyl-Homo-Cys + 3,7-Di-O-Methylquercetin in the d. S-Adenosyl-L-methionine 3',4',5,7-tetrahydroxy-3-methoxyflavone 7-O-methyltransferase, no gene assigned.
- 3,7-Di-O-Methylquercetin + S-Adenosyl-L-Methionine -> 3,7,4'-Tri-O-Methylquercetin + Adenosyl-Homo-Cys in the d. S-Adenosyl-L-methionine 3',4',5-trihydroxy-3,7-dimethoxyflavone 4'-O-methyltransferase, no gene assigned.
- UDP-Glucose + Quercetin -> Quercetin 3-O-Glucoside + UDP in the cytosol. UDPglucose flavonol 3-O-D-glucosyltransferase, encoded by GRMZM2G165390 or GRMZM2G371345 or GRMZM5G854655 or GRMZM2G371345 or GRMZM2G426242 or GRMZM2G371345 or GRMZM2G067424 or GRMZM2G371345 or GRMZM2G403740 or GRMZM2G371345 or BZ1 or GRMZM2G371345 or GRMZM2G063550 or GRMZM2G371345 or GRMZM2G043295 or GRMZM2G371345 or GRMZM2G113653 or GRMZM2G371345 or GRMZM2G074331 or GRMZM2G371345 or GRMZM2G042865 or GRMZM2G371345 or GRMZM2G074631 or GRMZM2G371345 or GRMZM2G095807 or GRMZM2G371345 or GRMZM2G130119 or GRMZM2G371345 or GRMZM2G036409 or GRMZM2G371345 or GRMZM2G111344 or GRMZM2G371345 or GRMZM5G815665 or GRMZM2G371345 or GRMZM5G892627 or GRMZM2G371345 or GRMZM2G097030 or GRMZM2G371345 or GRMZM2G137980 or GRMZM2G371345 or GRMZM2G117878 or GRMZM2G371345 or GRMZM2G395508 or GRMZM2G371345 or GRMZM2G095261 or GRMZM2G371345 or GRMZM2G155911 or GRMZM2G371345 or GRMZM2G455075 or GRMZM2G371345 or GRMZM2G096412 or GRMZM2G371345 or GRMZM2G060993 or GRMZM2G371345 or GRMZM2G067361 or GRMZM2G371345 or GRMZM2G458776 or GRMZM2G371345 or GRMZM2G051474 or GRMZM2G371345 or GRMZM2G037545 or GRMZM2G371345 or GRMZM2G082037 or GRMZM2G371345 or GRMZM2G043695 or GRMZM2G371345 or AC206788.3_FGP015 or GRMZM2G371345 or GRMZM2G058314 or GRMZM2G371345 or GRMZM2G449019 or GRMZM2G371345 or GRMZM2G148277 or GRMZM2G371345 or GRMZM2G325014 or GRMZM2G371345 or GRMZM2G325023 or GRMZM2G371345 or GRMZM2G008935 or GRMZM2G371345 or AC200215.3_FGP002 or GRMZM2G371345 or GRMZM2G412335 or GRMZM2G371345 or GRMZM2G341770 or GRMZM2G371345 or GRMZM2G161625 or GRMZM2G371345 or GRMZM2G327662 or GRMZM2G371345 or GRMZM2G151332 or GRMZM2G371345 or GRMZM2G085054 or GRMZM2G371345 or GRMZM2G085854 or GRMZM2G371345 or GRMZM2G426415 or GRMZM2G371345 or GRMZM2G007012 or GRMZM2G371345 or GRMZM2G389944 or GRMZM2G371345 or GRMZM2G015709 or GRMZM2G371345 or GRMZM2G301148 or GRMZM2G371345 or GRMZM2G156026 or GRMZM2G371345 or GRMZM2G007795 or GRMZM2G371345 or AC184831.3_FGP003 or GRMZM2G371345 or GRMZM2G131928 or GRMZM2G371345 or GRMZM2G178209 or GRMZM2G371345 or GRMZM2G479038 or GRMZM2G371345 or GRMZM2G338465 or GRMZM2G371345 or GRMZM2G105991 or GRMZM2G371345 or GRMZM2G381025 or GRMZM2G371345 or GRMZM2G122072 or GRMZM2G371345 or GRMZM5G888620 or GRMZM2G371345 or GRMZM2G160523 or GRMZM2G371345 or GRMZM2G044884 or GRMZM2G371345 or GRMZM2G035755 or GRMZM2G371345 or GRMZM2G463996 or GRMZM2G371345 or GRMZM2G173926 or GRMZM2G371345 or GRMZM2G047910 or GRMZM2G371345 or GRMZM2G113794 or GRMZM2G371345 or GRMZM2G415973 or GRMZM2G371345 or GRMZM2G022242 or GRMZM2G371345 or GRMZM2G056335 or GRMZM2G371345 or GRMZM2G372068 or GRMZM2G371345 or GRMZM2G156127 or GRMZM2G371345 or GRMZM2G324466 or GRMZM2G371345 or GRMZM2G039129 or GRMZM2G371345 or bx9 or GRMZM2G371345 or GRMZM2G179063 or GRMZM2G371345 or GRMZM2G074395 or GRMZM5G854655 or GRMZM2G426242 or GRMZM5G854655 or GRMZM2G067424 or GRMZM5G854655 or GRMZM2G403740 or GRMZM5G854655 or BZ1 or GRMZM5G854655 or GRMZM2G063550 or GRMZM5G854655 or GRMZM2G043295 or GRMZM5G854655 or GRMZM2G113653 or GRMZM5G854655 or GRMZM2G074331 or GRMZM5G854655 or GRMZM2G042865 or GRMZM5G854655 or GRMZM2G074631 or GRMZM5G854655 or GRMZM2G095807 or GRMZM5G854655 or GRMZM2G130119 or GRMZM5G854655 or GRMZM2G036409 or GRMZM5G854655 or GRMZM2G111344 or GRMZM5G854655 or GRMZM5G815665 or GRMZM5G854655 or GRMZM5G892627 or GRMZM5G854655 or GRMZM2G097030 or GRMZM5G854655 or GRMZM2G137980 or GRMZM5G854655 or GRMZM2G117878 or GRMZM5G854655 or GRMZM2G395508 or GRMZM5G854655 or GRMZM2G095261 or GRMZM5G854655 or GRMZM2G155911 or GRMZM5G854655 or GRMZM2G455075 or GRMZM5G854655 or GRMZM2G096412 or GRMZM5G854655 or GRMZM2G060993 or GRMZM5G854655 or GRMZM2G067361 or GRMZM5G854655 or GRMZM2G458776 or GRMZM5G854655 or GRMZM2G051474 or GRMZM5G854655 or GRMZM2G037545 or GRMZM5G854655 or GRMZM2G082037 or GRMZM5G854655 or GRMZM2G043695 or GRMZM5G854655 or AC206788.3_FGP015 or GRMZM5G854655 or GRMZM2G058314 or GRMZM5G854655 or GRMZM2G449019 or GRMZM5G854655 or GRMZM2G148277 or GRMZM5G854655 or GRMZM2G325014 or GRMZM5G854655 or GRMZM2G325023 or GRMZM5G854655 or GRMZM2G008935 or GRMZM5G854655 or AC200215.3_FGP002 or GRMZM5G854655 or GRMZM2G412335 or GRMZM5G854655 or GRMZM2G341770 or GRMZM5G854655 or GRMZM2G161625 or GRMZM5G854655 or GRMZM2G327662 or GRMZM5G854655 or GRMZM2G151332 or GRMZM5G854655 or GRMZM2G085054 or GRMZM5G854655 or GRMZM2G085854 or GRMZM5G854655 or GRMZM2G426415 or GRMZM5G854655 or GRMZM2G007012 or GRMZM5G854655 or GRMZM2G389944 or GRMZM5G854655 or GRMZM2G015709 or GRMZM5G854655 or GRMZM2G301148 or GRMZM5G854655 or GRMZM2G156026 or GRMZM5G854655 or GRMZM2G007795 or GRMZM5G854655 or AC184831.3_FGP003 or GRMZM5G854655 or GRMZM2G131928 or GRMZM5G854655 or GRMZM2G178209 or GRMZM5G854655 or GRMZM2G479038 or GRMZM5G854655 or GRMZM2G338465 or GRMZM5G854655 or GRMZM2G105991 or GRMZM5G854655 or GRMZM2G381025 or GRMZM5G854655 or GRMZM2G122072 or GRMZM5G854655 or GRMZM5G888620 or GRMZM5G854655 or GRMZM2G160523 or GRMZM5G854655 or GRMZM2G044884 or GRMZM5G854655 or GRMZM2G035755 or GRMZM5G854655 or GRMZM2G463996 or GRMZM5G854655 or GRMZM2G173926 or GRMZM5G854655 or GRMZM2G047910 or GRMZM5G854655 or GRMZM2G113794 or GRMZM5G854655 or GRMZM2G415973 or GRMZM5G854655 or GRMZM2G022242 or GRMZM5G854655 or GRMZM2G056335 or GRMZM5G854655 or GRMZM2G372068 or GRMZM5G854655 or GRMZM2G156127 or GRMZM5G854655 or GRMZM2G324466 or GRMZM5G854655 or GRMZM2G039129 or GRMZM5G854655 or bx9 or GRMZM5G854655 or GRMZM2G179063 or GRMZM5G854655 or GRMZM2G074395 or GRMZM2G426242 or GRMZM2G067424 or GRMZM2G426242 or GRMZM2G403740 or GRMZM2G426242 or BZ1 or GRMZM2G426242 or GRMZM2G063550 or GRMZM2G426242 or GRMZM2G043295 or GRMZM2G426242 or GRMZM2G113653 or GRMZM2G426242 or GRMZM2G074331 or GRMZM2G426242 or GRMZM2G042865 or GRMZM2G426242 or GRMZM2G074631 or GRMZM2G426242 or GRMZM2G095807 or GRMZM2G426242 or GRMZM2G130119 or GRMZM2G426242 or GRMZM2G036409 or GRMZM2G426242 or GRMZM2G111344 or GRMZM2G426242 or GRMZM5G815665 or GRMZM2G426242 or GRMZM5G892627 or GRMZM2G426242 or GRMZM2G097030 or GRMZM2G426242 or GRMZM2G137980 or GRMZM2G426242 or GRMZM2G117878 or GRMZM2G426242 or GRMZM2G395508 or GRMZM2G426242 or GRMZM2G095261 or GRMZM2G426242 or GRMZM2G155911 or GRMZM2G426242 or GRMZM2G455075 or GRMZM2G426242 or GRMZM2G096412 or GRMZM2G426242 or GRMZM2G060993 or GRMZM2G426242 or GRMZM2G067361 or GRMZM2G426242 or GRMZM2G458776 or GRMZM2G426242 or GRMZM2G051474 or GRMZM2G426242 or GRMZM2G037545 or GRMZM2G426242 or GRMZM2G082037 or GRMZM2G426242 or GRMZM2G043695 or GRMZM2G426242 or AC206788.3_FGP015 or GRMZM2G426242 or GRMZM2G058314 or GRMZM2G426242 or GRMZM2G449019 or GRMZM2G426242 or GRMZM2G148277 or GRMZM2G426242 or GRMZM2G325014 or GRMZM2G426242 or GRMZM2G325023 or GRMZM2G426242 or GRMZM2G008935 or GRMZM2G426242 or AC200215.3_FGP002 or GRMZM2G426242 or GRMZM2G412335 or GRMZM2G426242 or GRMZM2G341770 or GRMZM2G426242 or GRMZM2G161625 or GRMZM2G426242 or GRMZM2G327662 or GRMZM2G426242 or GRMZM2G151332 or GRMZM2G426242 or GRMZM2G085054 or GRMZM2G426242 or GRMZM2G085854 or GRMZM2G426242 or GRMZM2G426415 or GRMZM2G426242 or GRMZM2G007012 or GRMZM2G426242 or GRMZM2G389944 or GRMZM2G426242 or GRMZM2G015709 or GRMZM2G426242 or GRMZM2G301148 or GRMZM2G426242 or GRMZM2G156026 or GRMZM2G426242 or GRMZM2G007795 or GRMZM2G426242 or AC184831.3_FGP003 or GRMZM2G426242 or GRMZM2G131928 or GRMZM2G426242 or GRMZM2G178209 or GRMZM2G426242 or GRMZM2G479038 or GRMZM2G426242 or GRMZM2G338465 or GRMZM2G426242 or GRMZM2G105991 or GRMZM2G426242 or GRMZM2G381025 or GRMZM2G426242 or GRMZM2G122072 or GRMZM2G426242 or GRMZM5G888620 or GRMZM2G426242 or GRMZM2G160523 or GRMZM2G426242 or GRMZM2G044884 or GRMZM2G426242 or GRMZM2G035755 or GRMZM2G426242 or GRMZM2G463996 or GRMZM2G426242 or GRMZM2G173926 or GRMZM2G426242 or GRMZM2G047910 or GRMZM2G426242 or GRMZM2G113794 or GRMZM2G426242 or GRMZM2G415973 or GRMZM2G426242 or GRMZM2G022242 or GRMZM2G426242 or GRMZM2G056335 or GRMZM2G426242 or GRMZM2G372068 or GRMZM2G426242 or GRMZM2G156127 or GRMZM2G426242 or GRMZM2G324466 or GRMZM2G426242 or GRMZM2G039129 or GRMZM2G426242 or bx9 or GRMZM2G426242 or GRMZM2G179063 or GRMZM2G426242 or GRMZM2G074395 or GRMZM2G067424 or GRMZM2G403740 or GRMZM2G067424 or BZ1 or GRMZM2G067424 or GRMZM2G063550 or GRMZM2G067424 or GRMZM2G043295 or GRMZM2G067424 or GRMZM2G113653 or GRMZM2G067424 or GRMZM2G074331 or GRMZM2G067424 or GRMZM2G042865 or GRMZM2G067424 or GRMZM2G074631 or GRMZM2G067424 or GRMZM2G095807 or GRMZM2G067424 or GRMZM2G130119 or GRMZM2G067424 or GRMZM2G036409 or GRMZM2G067424 or GRMZM2G111344 or GRMZM2G067424 or GRMZM5G815665 or GRMZM2G067424 or GRMZM5G892627 or GRMZM2G067424 or GRMZM2G097030 or GRMZM2G067424 or GRMZM2G137980 or GRMZM2G067424 or GRMZM2G117878 or GRMZM2G067424 or GRMZM2G395508 or GRMZM2G067424 or GRMZM2G095261 or GRMZM2G067424 or GRMZM2G155911 or GRMZM2G067424 or GRMZM2G455075 or GRMZM2G067424 or GRMZM2G096412 or GRMZM2G067424 or GRMZM2G060993 or GRMZM2G067424 or GRMZM2G067361 or GRMZM2G067424 or GRMZM2G458776 or GRMZM2G067424 or GRMZM2G051474 or GRMZM2G067424 or GRMZM2G037545 or GRMZM2G067424 or GRMZM2G082037 or GRMZM2G067424 or GRMZM2G043695 or GRMZM2G067424 or AC206788.3_FGP015 or GRMZM2G067424 or GRMZM2G058314 or GRMZM2G067424 or GRMZM2G449019 or GRMZM2G067424 or GRMZM2G148277 or GRMZM2G067424 or GRMZM2G325014 or GRMZM2G067424 or GRMZM2G325023 or GRMZM2G067424 or GRMZM2G008935 or GRMZM2G067424 or AC200215.3_FGP002 or GRMZM2G067424 or GRMZM2G412335 or GRMZM2G067424 or GRMZM2G341770 or GRMZM2G067424 or GRMZM2G161625 or GRMZM2G067424 or GRMZM2G327662 or GRMZM2G067424 or GRMZM2G151332 or GRMZM2G067424 or GRMZM2G085054 or GRMZM2G067424 or GRMZM2G085854 or GRMZM2G067424 or GRMZM2G426415 or GRMZM2G067424 or GRMZM2G007012 or GRMZM2G067424 or GRMZM2G389944 or GRMZM2G067424 or GRMZM2G015709 or GRMZM2G067424 or GRMZM2G301148 or GRMZM2G067424 or GRMZM2G156026 or GRMZM2G067424 or GRMZM2G007795 or GRMZM2G067424 or AC184831.3_FGP003 or GRMZM2G067424 or GRMZM2G131928 or GRMZM2G067424 or GRMZM2G178209 or GRMZM2G067424 or GRMZM2G479038 or GRMZM2G067424 or GRMZM2G338465 or GRMZM2G067424 or GRMZM2G105991 or GRMZM2G067424 or GRMZM2G381025 or GRMZM2G067424 or GRMZM2G122072 or GRMZM2G067424 or GRMZM5G888620 or GRMZM2G067424 or GRMZM2G160523 or GRMZM2G067424 or GRMZM2G044884 or GRMZM2G067424 or GRMZM2G035755 or GRMZM2G067424 or GRMZM2G463996 or GRMZM2G067424 or GRMZM2G173926 or GRMZM2G067424 or GRMZM2G047910 or GRMZM2G067424 or GRMZM2G113794 or GRMZM2G067424 or GRMZM2G415973 or GRMZM2G067424 or GRMZM2G022242 or GRMZM2G067424 or GRMZM2G056335 or GRMZM2G067424 or GRMZM2G372068 or GRMZM2G067424 or GRMZM2G156127 or GRMZM2G067424 or GRMZM2G324466 or GRMZM2G067424 or GRMZM2G039129 or GRMZM2G067424 or bx9 or GRMZM2G067424 or GRMZM2G179063 or GRMZM2G067424 or GRMZM2G074395 or GRMZM2G403740 or BZ1 or GRMZM2G403740 or GRMZM2G063550 or GRMZM2G403740 or GRMZM2G043295 or GRMZM2G403740 or GRMZM2G113653 or GRMZM2G403740 or GRMZM2G074331 or GRMZM2G403740 or GRMZM2G042865 or GRMZM2G403740 or GRMZM2G074631 or GRMZM2G403740 or GRMZM2G095807 or GRMZM2G403740 or GRMZM2G130119 or GRMZM2G403740 or GRMZM2G036409 or GRMZM2G403740 or GRMZM2G111344 or GRMZM2G403740 or GRMZM5G815665 or GRMZM2G403740 or GRMZM5G892627 or GRMZM2G403740 or GRMZM2G097030 or GRMZM2G403740 or GRMZM2G137980 or GRMZM2G403740 or GRMZM2G117878 or GRMZM2G403740 or GRMZM2G395508 or GRMZM2G403740 or GRMZM2G095261 or GRMZM2G403740 or GRMZM2G155911 or GRMZM2G403740 or GRMZM2G455075 or GRMZM2G403740 or GRMZM2G096412 or GRMZM2G403740 or GRMZM2G060993 or GRMZM2G403740 or GRMZM2G067361 or GRMZM2G403740 or GRMZM2G458776 or GRMZM2G403740 or GRMZM2G051474 or GRMZM2G403740 or GRMZM2G037545 or GRMZM2G403740 or GRMZM2G082037 or GRMZM2G403740 or GRMZM2G043695 or GRMZM2G403740 or AC206788.3_FGP015 or GRMZM2G403740 or GRMZM2G058314 or GRMZM2G403740 or GRMZM2G449019 or GRMZM2G403740 or GRMZM2G148277 or GRMZM2G403740 or GRMZM2G325014 or GRMZM2G403740 or GRMZM2G325023 or GRMZM2G403740 or GRMZM2G008935 or GRMZM2G403740 or AC200215.3_FGP002 or GRMZM2G403740 or GRMZM2G412335 or GRMZM2G403740 or GRMZM2G341770 or GRMZM2G403740 or GRMZM2G161625 or GRMZM2G403740 or GRMZM2G327662 or GRMZM2G403740 or GRMZM2G151332 or GRMZM2G403740 or GRMZM2G085054 or GRMZM2G403740 or GRMZM2G085854 or GRMZM2G403740 or GRMZM2G426415 or GRMZM2G403740 or GRMZM2G007012 or GRMZM2G403740 or GRMZM2G389944 or GRMZM2G403740 or GRMZM2G015709 or GRMZM2G403740 or GRMZM2G301148 or GRMZM2G403740 or GRMZM2G156026 or GRMZM2G403740 or GRMZM2G007795 or GRMZM2G403740 or AC184831.3_FGP003 or GRMZM2G403740 or GRMZM2G131928 or GRMZM2G403740 or GRMZM2G178209 or GRMZM2G403740 or GRMZM2G479038 or GRMZM2G403740 or GRMZM2G338465 or GRMZM2G403740 or GRMZM2G105991 or GRMZM2G403740 or GRMZM2G381025 or GRMZM2G403740 or GRMZM2G122072 or GRMZM2G403740 or GRMZM5G888620 or GRMZM2G403740 or GRMZM2G160523 or GRMZM2G403740 or GRMZM2G044884 or GRMZM2G403740 or GRMZM2G035755 or GRMZM2G403740 or GRMZM2G463996 or GRMZM2G403740 or GRMZM2G173926 or GRMZM2G403740 or GRMZM2G047910 or GRMZM2G403740 or GRMZM2G113794 or GRMZM2G403740 or GRMZM2G415973 or GRMZM2G403740 or GRMZM2G022242 or GRMZM2G403740 or GRMZM2G056335 or GRMZM2G403740 or GRMZM2G372068 or GRMZM2G403740 or GRMZM2G156127 or GRMZM2G403740 or GRMZM2G324466 or GRMZM2G403740 or GRMZM2G039129 or GRMZM2G403740 or bx9 or GRMZM2G403740 or GRMZM2G179063 or GRMZM2G403740 or GRMZM2G074395 or BZ1 or GRMZM2G063550 or BZ1 or GRMZM2G043295 or BZ1 or GRMZM2G113653 or BZ1 or GRMZM2G074331 or BZ1 or GRMZM2G042865 or BZ1 or GRMZM2G074631 or BZ1 or GRMZM2G095807 or BZ1 or GRMZM2G130119 or BZ1 or GRMZM2G036409 or BZ1 or GRMZM2G111344 or BZ1 or GRMZM5G815665 or BZ1 or GRMZM5G892627 or BZ1 or GRMZM2G097030 or BZ1 or GRMZM2G137980 or BZ1 or GRMZM2G117878 or BZ1 or GRMZM2G395508 or BZ1 or GRMZM2G095261 or BZ1 or GRMZM2G155911 or BZ1 or GRMZM2G455075 or BZ1 or GRMZM2G096412 or BZ1 or GRMZM2G060993 or BZ1 or GRMZM2G067361 or BZ1 or GRMZM2G458776 or BZ1 or GRMZM2G051474 or BZ1 or GRMZM2G037545 or BZ1 or GRMZM2G082037 or BZ1 or GRMZM2G043695 or BZ1 or AC206788.3_FGP015 or BZ1 or GRMZM2G058314 or BZ1 or GRMZM2G449019 or BZ1 or GRMZM2G148277 or BZ1 or GRMZM2G325014 or BZ1 or GRMZM2G325023 or BZ1 or GRMZM2G008935 or BZ1 or AC200215.3_FGP002 or BZ1 or GRMZM2G412335 or BZ1 or GRMZM2G341770 or BZ1 or GRMZM2G161625 or BZ1 or GRMZM2G327662 or BZ1 or GRMZM2G151332 or BZ1 or GRMZM2G085054 or BZ1 or GRMZM2G085854 or BZ1 or GRMZM2G426415 or BZ1 or GRMZM2G007012 or BZ1 or GRMZM2G389944 or BZ1 or GRMZM2G015709 or BZ1 or GRMZM2G301148 or BZ1 or GRMZM2G156026 or BZ1 or GRMZM2G007795 or BZ1 or AC184831.3_FGP003 or BZ1 or GRMZM2G131928 or BZ1 or GRMZM2G178209 or BZ1 or GRMZM2G479038 or BZ1 or GRMZM2G338465 or BZ1 or GRMZM2G105991 or BZ1 or GRMZM2G381025 or BZ1 or GRMZM2G122072 or BZ1 or GRMZM5G888620 or BZ1 or GRMZM2G160523 or BZ1 or GRMZM2G044884 or BZ1 or GRMZM2G035755 or BZ1 or GRMZM2G463996 or BZ1 or GRMZM2G173926 or BZ1 or GRMZM2G047910 or BZ1 or GRMZM2G113794 or BZ1 or GRMZM2G415973 or BZ1 or GRMZM2G022242 or BZ1 or GRMZM2G056335 or BZ1 or GRMZM2G372068 or BZ1 or GRMZM2G156127 or BZ1 or GRMZM2G324466 or BZ1 or GRMZM2G039129 or BZ1 or bx9 or BZ1 or GRMZM2G179063 or BZ1 or GRMZM2G074395 or GRMZM2G063550 or GRMZM2G043295 or GRMZM2G063550 or GRMZM2G113653 or GRMZM2G063550 or GRMZM2G074331 or GRMZM2G063550 or GRMZM2G042865 or GRMZM2G063550 or GRMZM2G074631 or GRMZM2G063550 or GRMZM2G095807 or GRMZM2G063550 or GRMZM2G130119 or GRMZM2G063550 or GRMZM2G036409 or GRMZM2G063550 or GRMZM2G111344 or GRMZM2G063550 or GRMZM5G815665 or GRMZM2G063550 or GRMZM5G892627 or GRMZM2G063550 or GRMZM2G097030 or GRMZM2G063550 or GRMZM2G137980 or GRMZM2G063550 or GRMZM2G117878 or GRMZM2G063550 or GRMZM2G395508 or GRMZM2G063550 or GRMZM2G095261 or GRMZM2G063550 or GRMZM2G155911 or GRMZM2G063550 or GRMZM2G455075 or GRMZM2G063550 or GRMZM2G096412 or GRMZM2G063550 or GRMZM2G060993 or GRMZM2G063550 or GRMZM2G067361 or GRMZM2G063550 or GRMZM2G458776 or GRMZM2G063550 or GRMZM2G051474 or GRMZM2G063550 or GRMZM2G037545 or GRMZM2G063550 or GRMZM2G082037 or GRMZM2G063550 or GRMZM2G043695 or GRMZM2G063550 or AC206788.3_FGP015 or GRMZM2G063550 or GRMZM2G058314 or GRMZM2G063550 or GRMZM2G449019 or GRMZM2G063550 or GRMZM2G148277 or GRMZM2G063550 or GRMZM2G325014 or GRMZM2G063550 or GRMZM2G325023 or GRMZM2G063550 or GRMZM2G008935 or GRMZM2G063550 or AC200215.3_FGP002 or GRMZM2G063550 or GRMZM2G412335 or GRMZM2G063550 or GRMZM2G341770 or GRMZM2G063550 or GRMZM2G161625 or GRMZM2G063550 or GRMZM2G327662 or GRMZM2G063550 or GRMZM2G151332 or GRMZM2G063550 or GRMZM2G085054 or GRMZM2G063550 or GRMZM2G085854 or GRMZM2G063550 or GRMZM2G426415 or GRMZM2G063550 or GRMZM2G007012 or GRMZM2G063550 or GRMZM2G389944 or GRMZM2G063550 or GRMZM2G015709 or GRMZM2G063550 or GRMZM2G301148 or GRMZM2G063550 or GRMZM2G156026 or GRMZM2G063550 or GRMZM2G007795 or GRMZM2G063550 or AC184831.3_FGP003 or GRMZM2G063550 or GRMZM2G131928 or GRMZM2G063550 or GRMZM2G178209 or GRMZM2G063550 or GRMZM2G479038 or GRMZM2G063550 or GRMZM2G338465 or GRMZM2G063550 or GRMZM2G105991 or GRMZM2G063550 or GRMZM2G381025 or GRMZM2G063550 or GRMZM2G122072 or GRMZM2G063550 or GRMZM5G888620 or GRMZM2G063550 or GRMZM2G160523 or GRMZM2G063550 or GRMZM2G044884 or GRMZM2G063550 or GRMZM2G035755 or GRMZM2G063550 or GRMZM2G463996 or GRMZM2G063550 or GRMZM2G173926 or GRMZM2G063550 or GRMZM2G047910 or GRMZM2G063550 or GRMZM2G113794 or GRMZM2G063550 or GRMZM2G415973 or GRMZM2G063550 or GRMZM2G022242 or GRMZM2G063550 or GRMZM2G056335 or GRMZM2G063550 or GRMZM2G372068 or GRMZM2G063550 or GRMZM2G156127 or GRMZM2G063550 or GRMZM2G324466 or GRMZM2G063550 or GRMZM2G039129 or GRMZM2G063550 or bx9 or GRMZM2G063550 or GRMZM2G179063 or GRMZM2G063550 or GRMZM2G074395 or GRMZM2G043295 or GRMZM2G113653 or GRMZM2G043295 or GRMZM2G074331 or GRMZM2G043295 or GRMZM2G042865 or GRMZM2G043295 or GRMZM2G074631 or GRMZM2G043295 or GRMZM2G095807 or GRMZM2G043295 or GRMZM2G130119 or GRMZM2G043295 or GRMZM2G036409 or GRMZM2G043295 or GRMZM2G111344 or GRMZM2G043295 or GRMZM5G815665 or GRMZM2G043295 or GRMZM5G892627 or GRMZM2G043295 or GRMZM2G097030 or GRMZM2G043295 or GRMZM2G137980 or GRMZM2G043295 or GRMZM2G117878 or GRMZM2G043295 or GRMZM2G395508 or GRMZM2G043295 or GRMZM2G095261 or GRMZM2G043295 or GRMZM2G155911 or GRMZM2G043295 or GRMZM2G455075 or GRMZM2G043295 or GRMZM2G096412 or GRMZM2G043295 or GRMZM2G060993 or GRMZM2G043295 or GRMZM2G067361 or GRMZM2G043295 or GRMZM2G458776 or GRMZM2G043295 or GRMZM2G051474 or GRMZM2G043295 or GRMZM2G037545 or GRMZM2G043295 or GRMZM2G082037 or GRMZM2G043295 or GRMZM2G043695 or GRMZM2G043295 or AC206788.3_FGP015 or GRMZM2G043295 or GRMZM2G058314 or GRMZM2G043295 or GRMZM2G449019 or GRMZM2G043295 or GRMZM2G148277 or GRMZM2G043295 or GRMZM2G325014 or GRMZM2G043295 or GRMZM2G325023 or GRMZM2G043295 or GRMZM2G008935 or GRMZM2G043295 or AC200215.3_FGP002 or GRMZM2G043295 or GRMZM2G412335 or GRMZM2G043295 or GRMZM2G341770 or GRMZM2G043295 or GRMZM2G161625 or GRMZM2G043295 or GRMZM2G327662 or GRMZM2G043295 or GRMZM2G151332 or GRMZM2G043295 or GRMZM2G085054 or GRMZM2G043295 or GRMZM2G085854 or GRMZM2G043295 or GRMZM2G426415 or GRMZM2G043295 or GRMZM2G007012 or GRMZM2G043295 or GRMZM2G389944 or GRMZM2G043295 or GRMZM2G015709 or GRMZM2G043295 or GRMZM2G301148 or GRMZM2G043295 or GRMZM2G156026 or GRMZM2G043295 or GRMZM2G007795 or GRMZM2G043295 or AC184831.3_FGP003 or GRMZM2G043295 or GRMZM2G131928 or GRMZM2G043295 or GRMZM2G178209 or GRMZM2G043295 or GRMZM2G479038 or GRMZM2G043295 or GRMZM2G338465 or GRMZM2G043295 or GRMZM2G105991 or GRMZM2G043295 or GRMZM2G381025 or GRMZM2G043295 or GRMZM2G122072 or GRMZM2G043295 or GRMZM5G888620 or GRMZM2G043295 or GRMZM2G160523 or GRMZM2G043295 or GRMZM2G044884 or GRMZM2G043295 or GRMZM2G035755 or GRMZM2G043295 or GRMZM2G463996 or GRMZM2G043295 or GRMZM2G173926 or GRMZM2G043295 or GRMZM2G047910 or GRMZM2G043295 or GRMZM2G113794 or GRMZM2G043295 or GRMZM2G415973 or GRMZM2G043295 or GRMZM2G022242 or GRMZM2G043295 or GRMZM2G056335 or GRMZM2G043295 or GRMZM2G372068 or GRMZM2G043295 or GRMZM2G156127 or GRMZM2G043295 or GRMZM2G324466 or GRMZM2G043295 or GRMZM2G039129 or GRMZM2G043295 or bx9 or GRMZM2G043295 or GRMZM2G179063 or GRMZM2G043295 or GRMZM2G074395 or GRMZM2G113653 or GRMZM2G074331 or GRMZM2G113653 or GRMZM2G042865 or GRMZM2G113653 or GRMZM2G074631 or GRMZM2G113653 or GRMZM2G095807 or GRMZM2G113653 or GRMZM2G130119 or GRMZM2G113653 or GRMZM2G036409 or GRMZM2G113653 or GRMZM2G111344 or GRMZM2G113653 or GRMZM5G815665 or GRMZM2G113653 or GRMZM5G892627 or GRMZM2G113653 or GRMZM2G097030 or GRMZM2G113653 or GRMZM2G137980 or GRMZM2G113653 or GRMZM2G117878 or GRMZM2G113653 or GRMZM2G395508 or GRMZM2G113653 or GRMZM2G095261 or GRMZM2G113653 or GRMZM2G155911 or GRMZM2G113653 or GRMZM2G455075 or GRMZM2G113653 or GRMZM2G096412 or GRMZM2G113653 or GRMZM2G060993 or GRMZM2G113653 or GRMZM2G067361 or GRMZM2G113653 or GRMZM2G458776 or GRMZM2G113653 or GRMZM2G051474 or GRMZM2G113653 or GRMZM2G037545 or GRMZM2G113653 or GRMZM2G082037 or GRMZM2G113653 or GRMZM2G043695 or GRMZM2G113653 or AC206788.3_FGP015 or GRMZM2G113653 or GRMZM2G058314 or GRMZM2G113653 or GRMZM2G449019 or GRMZM2G113653 or GRMZM2G148277 or GRMZM2G113653 or GRMZM2G325014 or GRMZM2G113653 or GRMZM2G325023 or GRMZM2G113653 or GRMZM2G008935 or GRMZM2G113653 or AC200215.3_FGP002 or GRMZM2G113653 or GRMZM2G412335 or GRMZM2G113653 or GRMZM2G341770 or GRMZM2G113653 or GRMZM2G161625 or GRMZM2G113653 or GRMZM2G327662 or GRMZM2G113653 or GRMZM2G151332 or GRMZM2G113653 or GRMZM2G085054 or GRMZM2G113653 or GRMZM2G085854 or GRMZM2G113653 or GRMZM2G426415 or GRMZM2G113653 or GRMZM2G007012 or GRMZM2G113653 or GRMZM2G389944 or GRMZM2G113653 or GRMZM2G015709 or GRMZM2G113653 or GRMZM2G301148 or GRMZM2G113653 or GRMZM2G156026 or GRMZM2G113653 or GRMZM2G007795 or GRMZM2G113653 or AC184831.3_FGP003 or GRMZM2G113653 or GRMZM2G131928 or GRMZM2G113653 or GRMZM2G178209 or GRMZM2G113653 or GRMZM2G479038 or GRMZM2G113653 or GRMZM2G338465 or GRMZM2G113653 or GRMZM2G105991 or GRMZM2G113653 or GRMZM2G381025 or GRMZM2G113653 or GRMZM2G122072 or GRMZM2G113653 or GRMZM5G888620 or GRMZM2G113653 or GRMZM2G160523 or GRMZM2G113653 or GRMZM2G044884 or GRMZM2G113653 or GRMZM2G035755 or GRMZM2G113653 or GRMZM2G463996 or GRMZM2G113653 or GRMZM2G173926 or GRMZM2G113653 or GRMZM2G047910 or GRMZM2G113653 or GRMZM2G113794 or GRMZM2G113653 or GRMZM2G415973 or GRMZM2G113653 or GRMZM2G022242 or GRMZM2G113653 or GRMZM2G056335 or GRMZM2G113653 or GRMZM2G372068 or GRMZM2G113653 or GRMZM2G156127 or GRMZM2G113653 or GRMZM2G324466 or GRMZM2G113653 or GRMZM2G039129 or GRMZM2G113653 or bx9 or GRMZM2G113653 or GRMZM2G179063 or GRMZM2G113653 or GRMZM2G074395 or GRMZM2G074331 or GRMZM2G042865 or GRMZM2G074331 or GRMZM2G074631 or GRMZM2G074331 or GRMZM2G095807 or GRMZM2G074331 or GRMZM2G130119 or GRMZM2G074331 or GRMZM2G036409 or GRMZM2G074331 or GRMZM2G111344 or GRMZM2G074331 or GRMZM5G815665 or GRMZM2G074331 or GRMZM5G892627 or GRMZM2G074331 or GRMZM2G097030 or GRMZM2G074331 or GRMZM2G137980 or GRMZM2G074331 or GRMZM2G117878 or GRMZM2G074331 or GRMZM2G395508 or GRMZM2G074331 or GRMZM2G095261 or GRMZM2G074331 or GRMZM2G155911 or GRMZM2G074331 or GRMZM2G455075 or GRMZM2G074331 or GRMZM2G096412 or GRMZM2G074331 or GRMZM2G060993 or GRMZM2G074331 or GRMZM2G067361 or GRMZM2G074331 or GRMZM2G458776 or GRMZM2G074331 or GRMZM2G051474 or GRMZM2G074331 or GRMZM2G037545 or GRMZM2G074331 or GRMZM2G082037 or GRMZM2G074331 or GRMZM2G043695 or GRMZM2G074331 or AC206788.3_FGP015 or GRMZM2G074331 or GRMZM2G058314 or GRMZM2G074331 or GRMZM2G449019 or GRMZM2G074331 or GRMZM2G148277 or GRMZM2G074331 or GRMZM2G325014 or GRMZM2G074331 or GRMZM2G325023 or GRMZM2G074331 or GRMZM2G008935 or GRMZM2G074331 or AC200215.3_FGP002 or GRMZM2G074331 or GRMZM2G412335 or GRMZM2G074331 or GRMZM2G341770 or GRMZM2G074331 or GRMZM2G161625 or GRMZM2G074331 or GRMZM2G327662 or GRMZM2G074331 or GRMZM2G151332 or GRMZM2G074331 or GRMZM2G085054 or GRMZM2G074331 or GRMZM2G085854 or GRMZM2G074331 or GRMZM2G426415 or GRMZM2G074331 or GRMZM2G007012 or GRMZM2G074331 or GRMZM2G389944 or GRMZM2G074331 or GRMZM2G015709 or GRMZM2G074331 or GRMZM2G301148 or GRMZM2G074331 or GRMZM2G156026 or GRMZM2G074331 or GRMZM2G007795 or GRMZM2G074331 or AC184831.3_FGP003 or GRMZM2G074331 or GRMZM2G131928 or GRMZM2G074331 or GRMZM2G178209 or GRMZM2G074331 or GRMZM2G479038 or GRMZM2G074331 or GRMZM2G338465 or GRMZM2G074331 or GRMZM2G105991 or GRMZM2G074331 or GRMZM2G381025 or GRMZM2G074331 or GRMZM2G122072 or GRMZM2G074331 or GRMZM5G888620 or GRMZM2G074331 or GRMZM2G160523 or GRMZM2G074331 or GRMZM2G044884 or GRMZM2G074331 or GRMZM2G035755 or GRMZM2G074331 or GRMZM2G463996 or GRMZM2G074331 or GRMZM2G173926 or GRMZM2G074331 or GRMZM2G047910 or GRMZM2G074331 or GRMZM2G113794 or GRMZM2G074331 or GRMZM2G415973 or GRMZM2G074331 or GRMZM2G022242 or GRMZM2G074331 or GRMZM2G056335 or GRMZM2G074331 or GRMZM2G372068 or GRMZM2G074331 or GRMZM2G156127 or GRMZM2G074331 or GRMZM2G324466 or GRMZM2G074331 or GRMZM2G039129 or GRMZM2G074331 or bx9 or GRMZM2G074331 or GRMZM2G179063 or GRMZM2G074331 or GRMZM2G074395 or GRMZM2G042865 or GRMZM2G074631 or GRMZM2G042865 or GRMZM2G095807 or GRMZM2G042865 or GRMZM2G130119 or GRMZM2G042865 or GRMZM2G036409 or GRMZM2G042865 or GRMZM2G111344 or GRMZM2G042865 or GRMZM5G815665 or GRMZM2G042865 or GRMZM5G892627 or GRMZM2G042865 or GRMZM2G097030 or GRMZM2G042865 or GRMZM2G137980 or GRMZM2G042865 or GRMZM2G117878 or GRMZM2G042865 or GRMZM2G395508 or GRMZM2G042865 or GRMZM2G095261 or GRMZM2G042865 or GRMZM2G155911 or GRMZM2G042865 or GRMZM2G455075 or GRMZM2G042865 or GRMZM2G096412 or GRMZM2G042865 or GRMZM2G060993 or GRMZM2G042865 or GRMZM2G067361 or GRMZM2G042865 or GRMZM2G458776 or GRMZM2G042865 or GRMZM2G051474 or GRMZM2G042865 or GRMZM2G037545 or GRMZM2G042865 or GRMZM2G082037 or GRMZM2G042865 or GRMZM2G043695 or GRMZM2G042865 or AC206788.3_FGP015 or GRMZM2G042865 or GRMZM2G058314 or GRMZM2G042865 or GRMZM2G449019 or GRMZM2G042865 or GRMZM2G148277 or GRMZM2G042865 or GRMZM2G325014 or GRMZM2G042865 or GRMZM2G325023 or GRMZM2G042865 or GRMZM2G008935 or GRMZM2G042865 or AC200215.3_FGP002 or GRMZM2G042865 or GRMZM2G412335 or GRMZM2G042865 or GRMZM2G341770 or GRMZM2G042865 or GRMZM2G161625 or GRMZM2G042865 or GRMZM2G327662 or GRMZM2G042865 or GRMZM2G151332 or GRMZM2G042865 or GRMZM2G085054 or GRMZM2G042865 or GRMZM2G085854 or GRMZM2G042865 or GRMZM2G426415 or GRMZM2G042865 or GRMZM2G007012 or GRMZM2G042865 or GRMZM2G389944 or GRMZM2G042865 or GRMZM2G015709 or GRMZM2G042865 or GRMZM2G301148 or GRMZM2G042865 or GRMZM2G156026 or GRMZM2G042865 or GRMZM2G007795 or GRMZM2G042865 or AC184831.3_FGP003 or GRMZM2G042865 or GRMZM2G131928 or GRMZM2G042865 or GRMZM2G178209 or GRMZM2G042865 or GRMZM2G479038 or GRMZM2G042865 or GRMZM2G338465 or GRMZM2G042865 or GRMZM2G105991 or GRMZM2G042865 or GRMZM2G381025 or GRMZM2G042865 or GRMZM2G122072 or GRMZM2G042865 or GRMZM5G888620 or GRMZM2G042865 or GRMZM2G160523 or GRMZM2G042865 or GRMZM2G044884 or GRMZM2G042865 or GRMZM2G035755 or GRMZM2G042865 or GRMZM2G463996 or GRMZM2G042865 or GRMZM2G173926 or GRMZM2G042865 or GRMZM2G047910 or GRMZM2G042865 or GRMZM2G113794 or GRMZM2G042865 or GRMZM2G415973 or GRMZM2G042865 or GRMZM2G022242 or GRMZM2G042865 or GRMZM2G056335 or GRMZM2G042865 or GRMZM2G372068 or GRMZM2G042865 or GRMZM2G156127 or GRMZM2G042865 or GRMZM2G324466 or GRMZM2G042865 or GRMZM2G039129 or GRMZM2G042865 or bx9 or GRMZM2G042865 or GRMZM2G179063 or GRMZM2G042865 or GRMZM2G074395 or GRMZM2G074631 or GRMZM2G095807 or GRMZM2G074631 or GRMZM2G130119 or GRMZM2G074631 or GRMZM2G036409 or GRMZM2G074631 or GRMZM2G111344 or GRMZM2G074631 or GRMZM5G815665 or GRMZM2G074631 or GRMZM5G892627 or GRMZM2G074631 or GRMZM2G097030 or GRMZM2G074631 or GRMZM2G137980 or GRMZM2G074631 or GRMZM2G117878 or GRMZM2G074631 or GRMZM2G395508 or GRMZM2G074631 or GRMZM2G095261 or GRMZM2G074631 or GRMZM2G155911 or GRMZM2G074631 or GRMZM2G455075 or GRMZM2G074631 or GRMZM2G096412 or GRMZM2G074631 or GRMZM2G060993 or GRMZM2G074631 or GRMZM2G067361 or GRMZM2G074631 or GRMZM2G458776 or GRMZM2G074631 or GRMZM2G051474 or GRMZM2G074631 or GRMZM2G037545 or GRMZM2G074631 or GRMZM2G082037 or GRMZM2G074631 or GRMZM2G043695 or GRMZM2G074631 or AC206788.3_FGP015 or GRMZM2G074631 or GRMZM2G058314 or GRMZM2G074631 or GRMZM2G449019 or GRMZM2G074631 or GRMZM2G148277 or GRMZM2G074631 or GRMZM2G325014 or GRMZM2G074631 or GRMZM2G325023 or GRMZM2G074631 or GRMZM2G008935 or GRMZM2G074631 or AC200215.3_FGP002 or GRMZM2G074631 or GRMZM2G412335 or GRMZM2G074631 or GRMZM2G341770 or GRMZM2G074631 or GRMZM2G161625 or GRMZM2G074631 or GRMZM2G327662 or GRMZM2G074631 or GRMZM2G151332 or GRMZM2G074631 or GRMZM2G085054 or GRMZM2G074631 or GRMZM2G085854 or GRMZM2G074631 or GRMZM2G426415 or GRMZM2G074631 or GRMZM2G007012 or GRMZM2G074631 or GRMZM2G389944 or GRMZM2G074631 or GRMZM2G015709 or GRMZM2G074631 or GRMZM2G301148 or GRMZM2G074631 or GRMZM2G156026 or GRMZM2G074631 or GRMZM2G007795 or GRMZM2G074631 or AC184831.3_FGP003 or GRMZM2G074631 or GRMZM2G131928 or GRMZM2G074631 or GRMZM2G178209 or GRMZM2G074631 or GRMZM2G479038 or GRMZM2G074631 or GRMZM2G338465 or GRMZM2G074631 or GRMZM2G105991 or GRMZM2G074631 or GRMZM2G381025 or GRMZM2G074631 or GRMZM2G122072 or GRMZM2G074631 or GRMZM5G888620 or GRMZM2G074631 or GRMZM2G160523 or GRMZM2G074631 or GRMZM2G044884 or GRMZM2G074631 or GRMZM2G035755 or GRMZM2G074631 or GRMZM2G463996 or GRMZM2G074631 or GRMZM2G173926 or GRMZM2G074631 or GRMZM2G047910 or GRMZM2G074631 or GRMZM2G113794 or GRMZM2G074631 or GRMZM2G415973 or GRMZM2G074631 or GRMZM2G022242 or GRMZM2G074631 or GRMZM2G056335 or GRMZM2G074631 or GRMZM2G372068 or GRMZM2G074631 or GRMZM2G156127 or GRMZM2G074631 or GRMZM2G324466 or GRMZM2G074631 or GRMZM2G039129 or GRMZM2G074631 or bx9 or GRMZM2G074631 or GRMZM2G179063 or GRMZM2G074631 or GRMZM2G074395 or GRMZM2G095807 or GRMZM2G130119 or GRMZM2G095807 or GRMZM2G036409 or GRMZM2G095807 or GRMZM2G111344 or GRMZM2G095807 or GRMZM5G815665 or GRMZM2G095807 or GRMZM5G892627 or GRMZM2G095807 or GRMZM2G097030 or GRMZM2G095807 or
(continued) GRMZM2G137980 or GRMZM2G095807 or GRMZM2G117878 or GRMZM2G095807 or GRMZM2G395508 or GRMZM2G095807 or GRMZM2G095261 or GRMZM2G095807 or GRMZM2G155911 or GRMZM2G095807 or GRMZM2G455075 or GRMZM2G095807 or GRMZM2G096412 or GRMZM2G095807 or GRMZM2G060993 or GRMZM2G095807 or GRMZM2G067361 or GRMZM2G095807 or GRMZM2G458776 or GRMZM2G095807 or GRMZM2G051474 or GRMZM2G095807 or GRMZM2G037545 or GRMZM2G095807 or GRMZM2G082037 or GRMZM2G095807 or GRMZM2G043695 or GRMZM2G095807 or AC206788.3_FGP015 or GRMZM2G095807 or GRMZM2G058314 or GRMZM2G095807 or GRMZM2G449019 or GRMZM2G095807 or GRMZM2G148277 or GRMZM2G095807 or GRMZM2G325014 or GRMZM2G095807 or GRMZM2G325023 or GRMZM2G095807 or GRMZM2G008935 or GRMZM2G095807 or AC200215.3_FGP002 or GRMZM2G095807 or GRMZM2G412335 or GRMZM2G095807 or GRMZM2G341770 or GRMZM2G095807 or GRMZM2G161625 or GRMZM2G095807 or GRMZM2G327662 or GRMZM2G095807 or GRMZM2G151332 or GRMZM2G095807 or GRMZM2G085054 or GRMZM2G095807 or GRMZM2G085854 or GRMZM2G095807 or GRMZM2G426415 or GRMZM2G095807 or GRMZM2G007012.